One subsystem of R. opacus model B (LBLQMM/RhodococcusGSM), a genome-scale metabolic model of an organism or community that the file does not name: 20 reactions and 17 genes.
The model file names no subsystems; reactions are grouped by the subsystem or pathway that their identifiers have in BiGG, VMH, KEGG or MetaCyc, so a group may be only a fragment of its pathway.

1. Palmitoyl CoA desaturase  n C160CoA   n C161CoA, EC 1.14.19.1
   H+ + NADPH + O2 + Palmitoyl-CoA (n-C16:0CoA) → 2 H2O + Hexadecenoyl-CoA (n-C16:1CoA) + NADP+  (cytosol)
   Genes: WP_005240079.1

2. Stearoyl CoA desaturase  n C180CoA   n C181CoA, EC 1.14.19.1
   H+ + NADPH + O2 + Stearoyl-CoA (n-C18:0CoA) → 2 H2O + NADP+ + Octadecenoyl-CoA (n-C18:1CoA)  (cytosol)
   Genes: WP_025431878.1

3. PHDCATA
   Acyl carrier protein + Phenol palmitic coenzyme A ⇌ CoA + Phenol palmitic acid ACP  (cytosol)

4. PLCD
   H2O + Phosphatidyl 1D myo inositol → 1,2-Diacyl-sn-glycerol (dihexadecanoyl, n-C16:0) + H+ + 1D-myo-Inositol 1-phosphate  (cytosol)
   Genes: WP_005251207.1

5. PLIPA1E160, EC 3.1.1.32
   H2O + Phosphatidylethanolamine (dihexadecanoyl, n-C16:0) → 2-Acyl-sn-glycero-3-phosphoethanolamine (n-C16:0) + H+ + Hexadecanoate (n-C16:0)  (cytosol)

6. Fatty acid oxidation (n-C16:0)
   ATP + 8 CoA + 7 FAD + 7 H2O + Hexadecanoate (n-C16:0) + 7 NAD+ → 8 Acetyl-CoA + AMP + 7 FADH2 + 7 H+ + 7 NADH + Diphosphate  (cytosol)
   Genes: (WP_005242715.1 and WP_005246568.1 and WP_005252937.1) or (WP_005248351.1 and WP_005251849.1 and WP_025431690.1 and WP_025431691.1)

7. Fatty acid synthase  n C80   lumped reaction, EC 2.3.1.85
   Acetyl-CoA + 8 H+ + 3 Malonyl-CoA + 6 NADPH → 3 CO2 + 4 CoA + 2 H2O + 6 NADP+ + Octanoate (n-C8:0)  (cytosol)
   Genes: (WP_005248538.1 and WP_025432492.1) or (WP_005241845.1 and WP_005241877.1 and WP_005250385.1 and WP_037181431.1)

8. Fatty acid synthase  n C100, EC 2.3.1.85
   3 H+ + Malonyl-CoA + 2 NADPH + Octanoate (n-C8:0) → CO2 + CoA + Decanoate (n-C10:0) + H2O + 2 NADP+  (cytosol)
   Genes: (WP_005248538.1 and WP_025432492.1) or (WP_005241845.1 and WP_005241877.1 and WP_005250385.1 and WP_037181431.1)

9. Fatty acid synthase  n C120, EC 2.3.1.85
   Decanoate (n-C10:0) + 3 H+ + Malonyl-CoA + 2 NADPH → CO2 + CoA + Dodecanoate (n-C12:0) + H2O + 2 NADP+  (cytosol)
   Genes: (WP_005248538.1 and WP_025432492.1) or (WP_005241845.1 and WP_005241877.1 and WP_005250385.1 and WP_037181431.1)

10. Fatty acid synthase  n C140, EC 2.3.1.85
   Dodecanoate (n-C12:0) + 3 H+ + Malonyl-CoA + 2 NADPH → CO2 + CoA + H2O + 2 NADP+ + Tetradecanoate (n-C14:0)  (cytosol)
   Genes: WP_005243692.1 or (WP_005248538.1 and WP_025432492.1) or (WP_005241845.1 and WP_005241877.1 and WP_005250385.1 and WP_037181431.1)

11. Fatty acid oxidation (tetradecanoate)
   ATP + 7 CoA + 6 FAD + 6 H2O + 6 NAD+ + Tetradecanoate (n-C14:0) → 7 Acetyl-CoA + AMP + 6 FADH2 + 6 H+ + 6 NADH + Diphosphate  (cytosol)
   Genes: (WP_005242715.1 and WP_005246568.1 and WP_005252937.1) or (WP_005248351.1 and WP_005251849.1 and WP_025431690.1 and WP_025431691.1)

12. Fatty acid synthase  n C160, EC 2.3.1.85
   3 H+ + Malonyl-CoA + 2 NADPH + Tetradecanoate (n-C14:0) → CO2 + CoA + H2O + Hexadecanoate (n-C16:0) + 2 NADP+  (cytosol)
   Genes: (WP_005248538.1 and WP_025432492.1) or (WP_005241845.1 and WP_005241877.1 and WP_005250385.1 and WP_037181431.1)

13. Fatty acid synthase  n C180, EC 2.3.1.85
   3 H+ + Hexadecanoate (n-C16:0) + Malonyl-CoA + 2 NADPH → CO2 + CoA + H2O + 2 NADP+ + Octadecanoate (n-C18:0)  (cytosol)
   Genes: (WP_005248538.1 and WP_025432492.1) or (WP_005241845.1 and WP_005241877.1 and WP_005250385.1 and WP_037181431.1)

14. Fatty acid oxidation (octadecanoate)
   ATP + 9 CoA + 8 FAD + 8 H2O + 8 NAD+ + Octadecanoate (n-C18:0) → 9 Acetyl-CoA + AMP + 8 FADH2 + 8 H+ + 8 NADH + Diphosphate  (cytosol)
   Genes: (WP_005242715.1 and WP_005246568.1 and WP_005252937.1) or (WP_005248351.1 and WP_005251849.1 and WP_025431690.1 and WP_025431691.1)

15. FAS200
   3 H+ + Malonyl-CoA + 2 NADPH + Octadecanoate (n-C18:0) → CO2 + CoA + H2O + 2 NADP+ + Arachidic acid  (cytosol)
   Genes: WP_005241845.1 and WP_005241877.1 and WP_005250385.1 and WP_037181431.1

16. Fatty acid synthase  n C181
   4 H+ + Hexadecanoate (n-C16:0) + Malonyl-CoA + 3 NADPH + O2 → CO2 + CoA + 3 H2O + 3 NADP+ + Octadecenoate (n-C18:1)  (cytosol)
   Genes: WP_005241845.1 and WP_005241877.1 and WP_005250385.1 and WP_037181431.1

17. FAO10
   ATP + 9 CoA + 7 FAD + 8 H2O + 8 NAD+ + Octadecenoate (n-C18:1) → 9 Acetyl-CoA + AMP + 7 FADH2 + 8 H+ + 8 NADH + Diphosphate  (cytosol)
   Genes: WP_005248351.1 and WP_005251849.1 and WP_025431690.1 and WP_025431691.1

18. Fatty acid synthase  n C161
   4 H+ + Malonyl-CoA + 3 NADPH + O2 + Tetradecanoate (n-C14:0) → CO2 + CoA + 3 H2O + Hexadecenoate (n-C16:1) + 3 NADP+  (cytosol)
   Genes: WP_005241845.1 and WP_005241877.1 and WP_005250385.1 and WP_037181431.1

19. FAO11
   ATP + 8 CoA + 6 FAD + 7 H2O + Hexadecenoate (n-C16:1) + 7 NAD+ → 8 Acetyl-CoA + AMP + 6 FADH2 + 7 H+ + 7 NADH + Diphosphate  (cytosol)
   Genes: WP_005248351.1 and WP_005251849.1 and WP_025431690.1 and WP_025431691.1

20. PLIPA1E180, EC 3.1.1.32
   H2O + Phosphatidylethanolamine (dioctadecanoyl, n-C18:0) → 2-Acyl-sn-glycero-3-phosphoethanolamine (n-C18:0) + H+ + Octadecanoate (n-C18:0)  (cytosol)

Genes: WP_005240079.1, WP_025431878.1, WP_005242715.1, WP_005246568.1, WP_005252937.1, WP_005248351.1, WP_005251849.1, WP_025431690.1, WP_025431691.1, WP_005248538.1, WP_025432492.1, WP_005241845.1, WP_005241877.1, WP_005250385.1, WP_037181431.1, WP_005243692.1, WP_005251207.1

Subsystem: Fatty Acid Metabolism